Pathway: Two-component system - Helicobacter pylori UM032
KEGG pathway hpyr02020
Organism: Helicobacter pylori UM032 (Prokaryotes > Bacteria > Campylobacterota > Helicobacter)
Genes are placed on KEGG's reference pathway by orthology. The organism may not use every step.
Class: Environmental Information Processing > Signal transduction

Two-component signal transduction systems enable bacteria to sense, respond, and adapt to changes in their environment or in their intracellular state. Each two-component system consists of a sensor protein-histidine kinase (HK) and a response regulator (RR). In the prototypical two-component pathway, the sensor HK phosphorylates its own conserved His residue in response to a signal(s) in the environment. Subsequently, the phosphoryl group of HK is transferred onto a specific Asp residue on the RR. The activated RR can then effect changes in cellular physiology, often by regulating gene expression. Two-component pathways thus often enable cells to sense and respond to stimuli by inducing changes in transcription.

[Interactions and regulation (reference wiring, genes placed by orthology)]
Key: -> activation, -| inhibition, => induced expression, =| repressed expression, --- binding, -+- dissociation, ..> indirect effect, -/- lost interaction, ... state change.
Acetoacetate is linked to K747_09900 [atoS] (relation type not given)
the complex of K747_05740 [cheA] + K747_09215 [mcp]/K747_12410 [mcp]/K747_12435 [mcp] + K747_05735 [cheW] -> K747_10590 [cheY]; K747_05750 [cheV]/K747_07155 [cheV]/K747_08620 [cheV] (phosphorylation)

[Genes]
K747_12165: serine protease [K04771; EC 3.4.21.107]
K747_04385: membrane protein [K07796]
K747_04380: hemolysin D [K07798]
K747_04375: cation transporter [K07787]
K747_08725: chemotaxis protein CheY K29152
K747_04390: copper resistance protein K29153
K747_07090: flagellin B [K02406]
K747_09145: flagellin B [K02406]
K747_10785: RNA polymerase sigma 70 [K02405]
K747_11355: flagellar motor protein MotA [K02556]
K747_12620: chromosomal replication initiation protein [K02313]
K747_03985: carbon storage regulator [K03563]
K747_06620: glutamine synthetase [K01915; EC 6.3.1.2]
K747_09900: histidine kinase [K07710; EC 2.7.13.3]
K747_07565: short-chain fatty acid transporter [K02106]
K747_07550: acetyl-CoA acetyltransferase [K00626; EC 2.3.1.9]
K747_07770: RNA polymerase sigma54 factor [K03092]
K747_07250: Ni/Fe hydrogenase [K03620]
K747_09215: chemotaxis protein [K03406]
K747_12410: chemotaxis protein [K03406]
K747_12435: chemotaxis protein [K03406]
K747_05735: chemotaxis protein [K03408]
K747_05740: chemotaxis protein CheA [K03407; EC 2.7.13.3]
K747_10590: chemotaxis protein CheY [K03413]
K747_05750: chemotaxis protein CheY [K03415]
K747_07155: chemotaxis protein CheV [K03415]
K747_08620: chemotaxis protein CheV [K03415]
K747_08335: ubiquinol cytochrome C oxidoreductase [K00411; EC 7.1.1.8]
K747_08340: ubiquinol cytochrome C oxidoreductase [K00412]
K747_08345: cytochrome C [K00413]
K747_04890: cytochrome C biogenesis protein CcmH [K08738]
K747_09375: cbb3-type cytochrome c oxidase subunit I [K00404; EC 7.1.1.9]
K747_09380: peptidase S13 [K00405]
K747_09385: cytochrome B561 [K00407]
K747_12380: cytochrome Cbb3 [K00406]
K747_03740: lipase [K12340]
K747_07110: membrane protein [K12340]
K747_08730: histidine kinase [K02484; EC 2.7.13.3]
